Biotin metabolism in Staphylococcus sp. SM9054
Subsystem of 2807624.3 (emmamglass/PATHGENN), a genome-scale metabolic model of Staphylococcus sp. SM9054. It holds 6 reactions and 6 genes.
The model file names no subsystems; reactions are grouped by the subsystem or pathway that their identifiers have in BiGG, VMH, KEGG or MetaCyc, so a group may be only a fragment of its pathway.
Gene identifiers with a prefix, such as sam:MW1346, appear to be sequence matches in KEGG and can belong to other species.

reaction | equation | compartment | EC | gene rule | PMID
rxn00792_c: Biotin:CoA ligase (AMP-forming) | BIOT + ATP → Biotinyl-5-AMP + PPi | cytosol | 6.2.1.11, 6.3.4.10, 6.3.4.11 | sam:MW1346 | -
rxn06864_c: Biotinyl-5'-AMP:apo-[carboxylase] ligase (AMP-forming) | Apo-[carboxylase] + Biotinyl-5-AMP ⇌ AMP + 2 H+ + Holo-[carboxylase] | cytosol | 6.3.4.10, 6.3.4.11, 6.3.4.15 | sam:MW1346 | -
rxn02296_c: 6-Carboxyhyxanoate:CoA ligase (AMP-forming) | Pimelate + ATP + CoA → Pimeloyl-CoA + PPi + AMP + H+ | cytosol | 6.2.1.14 | sau:SA2211 | -
rxn02297_c: 6-Carboxyhexanoyl-Coa:L-Alanine C-Carboxyhexanoyltransferase (Decarboxylating) | Pimeloyl-CoA + L-Alanine + H+ ⇌ 8-Amino-7-oxononanoate + CoA + CO2 | cytosol | 2.3.1.47 | sau:SA2212 | -
rxn27779_c: 7,8-diaminonanoate transaminase | S-Adenosyl-L-methionine + 8-Amino-7-oxononanoate ⇌ 7-8-Diaminononanoate + S-Adenosyl-4-methylthio-2-oxobutanoate | cytosol | 2.6.1.62 | sac:SACOL2427 | -
rxn27785_c: 7,8-Diaminononanoate:carbon-dioxide cyclo-ligase | ATP + CO2 + 7-8-Diaminononanoate → Dethiobiotin + ADP + Phosphate + 3 H+ | cytosol | 6.3.3.3 | sgl:SG1466 or sam:MW2350 | -